One subsystem of Path2Models BMID000000141738, a genome-scale metabolic model of Xanthomonas axonopodis pv. citri (strain 306): 2 reactions and 1 gene.
The model assigns no subsystems; reactions are grouped by the KEGG pathway of their KEGG reaction, so a group may be only a fragment of its pathway. Arrows are two-way because the pipeline did not curate directions.

1. (N-Acetylneuraminyl)-galactosylglucosylceramide N-acetylgalactosaminyltransferase, EC 2.4.1.165, 2.4.1.92
   H(+) + UDP + beta-D-GalNAc-(1->4)-[alpha-Neu5Ac-(2->3)]-beta-D-Gal-(1->4)-beta-D-Glc-(1<->1')-Cer <-> UDP-N-acetyl-alpha-D-galactosamine + alpha-N-acetylneuraminyl-(2->3)-alpha-D-galactosyl-(1->4)-beta-D-glucosyl-(1<->1)-ceramide  (intracellular)
   Genes: XAC3074

2. N-Acetyl-D-galactosaminyl-(N-acetylneuraminyl)-D-galactosyl-D- glucosylceramide N-acetylhexosaminohydrolase, EC 3.2.1.52
   H2O + beta-D-GalNAc-(1->4)-[alpha-Neu5Ac-(2->3)]-beta-D-Gal-(1->4)-beta-D-Glc-(1<->1')-Cer <-> N-acetyl-D-galactosamine + alpha-N-acetylneuraminyl-(2->3)-alpha-D-galactosyl-(1->4)-beta-D-glucosyl-(1<->1)-ceramide  (intracellular)
   Genes: XAC3074

Subsystem: Glycosphingolipid biosynthesis - ganglio series